1717.498 (emmamglass/PATHGENN): Streptomycin biosynthesis
Organism: Corynebacterium diphtheriae
6 reactions and 10 genes.
The model file names no subsystems; reactions are grouped by the subsystem or pathway that their identifiers have in BiGG, VMH, KEGG or MetaCyc, so a group may be only a fragment of its pathway.
Gene identifiers with a prefix, such as cdr:CDHC03_0442, appear to be sequence matches in KEGG and can belong to other species.

reaction | equation | compartment | EC | gene rule | PMID
Hexokinase | ATP + D-Glucose ⇌ ADP + H+ + D-glucose-6-phosphate | cytosol | 2.7.1.1, 2.7.1.2 | cdr:CDHC03_0442 or cdi:DIP1619 | -
Dttp:Alpha-D-Glucose-1-Phosphate Thymidylyltransferase | Glucose-1-phosphate + TTP ⇌ PPi + dTDPglucose | cytosol | 2.7.7.24 | xyl:ET495_09035 or cdp:CD241_0300 | -
Dtdp-Glucose 4,6-Dehydratase | dTDPglucose → dTDP-4-oxo-6-deoxy-D-glucose + H2O | cytosol | 4.2.1.46 | hma:rrnAC2178 or cdi:DIP0362 | -
1D-myo-inositol-3-phosphate lyase (isomerizing) | 6-O-phosphonato-alpha-D-glucopyranose → Inositol 3-phosphate | cytosol | 5.5.1.4 | cdi:DIP0115 | -
Myo-Inositol-1(Or 4)-Monophosphatase | Inositol 3-phosphate + H2O → Phosphate + L-Inositol | cytosol | 3.1.3.25 | cdp:CD241_1348 or cdb:CDBH8_1546 | -
Dtdp-4-Dehydrorhamnose Reductase | dTDP-4-oxo-L-rhamnose + NADPH + H+ ⇌ dTDP-rhamnose + NADP | cytosol | 1.1.1.133 | aos:AXE84_07825 | -

Genes: hma:rrnAC2178, cdi:DIP0362, cdp:CD241_1348, cdb:CDBH8_1546, cdr:CDHC03_0442, cdi:DIP1619, xyl:ET495_09035, cdp:CD241_0300, cdi:DIP0115, aos:AXE84_07825